One subsystem of AGORA2 Methyloversatilis universalis FAM5, a genome-scale metabolic model of Methyloversatilis universalis FAM5, version 2.01: 4 reactions and 7 genes.
Reactions are grouped by the subsystem they have in other AGORA2 strains.

1. Dimethylallyltranstransferase, EC 2.5.1.1
   Dimethylallyl diphosphate + Isopentenyl diphosphate → Geranyl diphosphate + Diphosphate  (cytoplasm)
   Genes: (g.3.peg.113 or g.3.peg.1399) and (g.3.peg.1399 or g.3.peg.113) and (g.3.peg.1399 or g.3.peg.113)

2. Geranyltranstransferase, EC 2.5.1.10
   Geranyl diphosphate + Isopentenyl diphosphate → Farnesyl diphosphate + Diphosphate  (cytoplasm)
   Genes: ((g.3.peg.1399 or g.3.peg.113) and (g.3.peg.1399 or g.3.peg.113) and (g.3.peg.1399 or g.3.peg.113)) or g.3.peg.1399 or g.3.peg.113

3. Farnesyltranstransferase, EC 2.5.1.29
   Farnesyl diphosphate + Isopentenyl diphosphate → 2-trans,6-trans,10-trans-geranylgeranyl diphosphate(3-) + Diphosphate  (cytoplasm)
   Genes: g.3.peg.113 or g.3.peg.1399 or g.3.peg.2529 or g.3.peg.3056 or g.3.peg.3440 or g.3.peg.3199

4. Farnesyltranstransferase (Trans, Trans, Cis-Geranylgeranyl Diphosphate-Generating), EC 2.5.1.-
   Farnesyl diphosphate + Isopentenyl diphosphate → Diphosphate + trans,trans,cis-Geranylgeranyl diphosphate  (cytoplasm)
   Genes: g.3.peg.344

Genes: g.3.peg.113, g.3.peg.1399, g.3.peg.2529, g.3.peg.3056, g.3.peg.3440, g.3.peg.3199, g.3.peg.344

Subsystem: Cholesterol metabolism